# Lipopolysaccharide biosynthesis - Synechococcus sp. WH 8101
KEGG pathway synu00540
Organism: Synechococcus sp. WH 8101 (Prokaryotes > Bacteria > Cyanobacteriota > Synechococcus)
Projected from a reference pathway through KEGG orthologs, so not all of it need apply to this organism.
Only part of this genome's gene assignments is listed here.
Class: Metabolism > Glycan biosynthesis and metabolism

Lipopolysaccharide (LPS) is the major component of the outer membrane of Gram-negative bacteria consisting of three domains: a hydrophobic anchor called lipid A, a non-repeating core oligosaccharide (OS) and a repetitive glycan polymer called O-antigen or O-polysaccharide (O-PS). The enzymes for the biosynthesis of lipid A are well conserved among Gram-negative bacterial species. The core OS connecting lipid A with O-antigen is divided into inner and outer parts. Five core types, K-12 and R1-R4, are identified in Escherichia coli, with the common inner part composed of Kdo (ketodeoxyoctulosonic acid) and Hep (heptose) residues and the outer part made of various sugar residues. O-antigen is the most variable part used for serotyping of pathogenic Escherichia coli, where about 170 types are known. All three domains are involved in toxicity, pathogenicity, antimicrobial resistance and other activities.

## Reactions
- UDP-N-acetyl-alpha-D-glucosamine => UDP-3-O-(3-hydroxytetradecanoyl)-N-acetylglucosamine. (3R)-3-Hydroxytetradecanoyl-[acyl-carrier protein] + UDP-N-acetyl-alpha-D-glucosamine <=> Acyl-carrier protein + UDP-3-O-(3-hydroxytetradecanoyl)-N-acetylglucosamine (R04567, EC 2.3.1.129). Catalysed by UDP-N-acetylglucosamine acyltransferase: SynWH8101_2299.
